# Non-homologous end-joining - Pseudomonas brassicacearum DF41
KEGG pathway pbc03450
Organism: Pseudomonas brassicacearum DF41 (Prokaryotes > Bacteria > other Gammaproteobacteria > Pseudomonas)
Genes are placed on KEGG's reference pathway by orthology. The organism may not use every step.
Class: Genetic Information Processing > Replication and repair

Nonhomologous end joining (NHEJ) eliminates DNA double-strand breaks (DSBs) by direct ligation. NHEJ involves binding of the KU heterodimer to double-stranded DNA ends, recruitment of DNA-PKcs (MRX complex in yeast), processing of ends, and recruitment of the DNA ligase IV (LIG4)-XRCC4 complex, which brings about ligation. A recent study shows that bacteria accomplish NHEJ using just two proteins (Ku and DNA ligase), whereas eukaryotes require many factors. NHEJ repairs DSBs at all stages of the cell cycle, bringing about the ligation of two DNA DSBs without the need for sequence homology, and so is error-prone.

## Genes
  CD58_13650: ATP-dependent DNA ligase [K01971; EC 6.5.1.1]
  CD58_13655: DNA repair protein [K10979]
  ligD (CD58_15050): ATP-dependent DNA ligase [K01971; EC 6.5.1.1]
